One subsystem of 1095685.4 (emmamglass/PATHGENN), a genome-scale metabolic model of Neisseria meningitidis M7124: 40 reactions and 13 genes.
The model file names no subsystems; reactions are grouped by the subsystem or pathway that their identifiers have in BiGG, VMH, KEGG or MetaCyc, so a group may be only a fragment of its pathway.
Gene identifiers with a prefix, such as nmc:NMC1472, appear to be sequence matches in KEGG and can belong to other species.

- Palmitate + ATP + CoA => Palmitoyl-CoA + PPi + AMP + H+ in the cytosol. Acyl-Coenzyme A Ligase (EC 6.2.1.3), encoded by nmc:NMC1472 or bgm:CAL15_20670 or nmc:NMC1207.
- H2CO3 + ATP + Acetyl-CoA => Malonyl-CoA + ADP + Phosphate + H+ in the cytosol. ACCOACr (EC 6.4.1.2), encoded by nmc:NMC0358 or nmd:NMBG2136_1064 or nmc:NMC0357 or nma:NMA0880.
- H+ + Malonyl-CoA + ACP <=> CoA + Malonyl-acyl-carrierprotein- in the cytosol. FabD (EC 2.3.1.39, 2.3.1.85, 2.3.1.86), encoded by nmw:NMAA_0239.
- Butyryl-ACP + Malonyl-acyl-carrierprotein- <=> 3-Oxohexanoyl-[acp] + CO2 + ACP in the cytosol. 3-oxo-hexanoyl-[acyl-carrier protein] synthase (EC 2.3.1.179, 2.3.1.180, 2.3.1.41), encoded by nmd:NMBG2136_0223 or nmc:NMC1617.
- NADP + D-3-Hydroxyhexanoyl-[acp] <=> NADPH + 3-Oxohexanoyl-[acp] in the cytosol. 3-Hydroxyhexanoyl-[Acyl-Carrier Protein] Reductase (EC 1.1.1.100, 2.3.1.85, 2.3.1.86), encoded by nmd:NMBG2136_0298.
- Myristoyl-ACP + Malonyl-acyl-carrierprotein- <=> 3-oxohexadecanoyl-acp + CO2 + ACP in the cytosol. 3-oxoacyl-[acyl-carrier-protein] synthase (EC 2.3.1.179, 2.3.1.180, 2.3.1.41), encoded by nmd:NMBG2136_0223 or nmc:NMC1617.
- NADP + 2 H+ + R-3-hydroxypalmitoyl-acyl-carrierprotein- <=> NADPH + 3-oxohexadecanoyl-acp in the cytosol. (3R)-3-Hydroxypalmitoyl-[acyl-carrier-protein]:NADP+ oxidoreductase (EC 1.1.1.100, 2.3.1.85, 2.3.1.86), encoded by nmd:NMBG2136_0298.
- Octanoyl-ACP + Malonyl-acyl-carrierprotein- <=> 3-oxodecanoyl-acp + CO2 + ACP in the cytosol. 3-oxo-decanoyl-[acyl-carrier protein] synthase (EC 2.3.1.179, 2.3.1.180, 2.3.1.41), encoded by nmd:NMBG2136_0223 or nmc:NMC1617.
- NADP + (R)-3-Hydroxydecanoyl-[acyl-carrier protein] <=> NADPH + H+ + 3-oxodecanoyl-acp in the cytosol. (3R)-3-Hydroxydecanoyl-[acyl-carrier-protein]:NADP+ oxidoreductase (EC 1.1.1.100, 2.3.1.85, 2.3.1.86), encoded by nmd:NMBG2136_0298.
- Dodecanoyl-ACP + Malonyl-acyl-carrierprotein- <=> 3-oxotetradecanoyl-acp + CO2 + ACP in the cytosol. Beta-Ketoacyl-Acp Synthetase (EC 2.3.1.179, 2.3.1.180, 2.3.1.41), encoded by nmd:NMBG2136_0223 or nmc:NMC1617.
- NADP + HMA <=> NADPH + 3-oxotetradecanoyl-acp in the cytosol. 3-Oxo-Meristoyl-[Acyl-Carrier Protein] Reductase (EC 1.1.1.100, 2.3.1.85, 2.3.1.86), encoded by nmd:NMBG2136_0298.
- Hexanoyl-ACP + H+ + Malonyl-acyl-carrierprotein- <=> 3-oxooctanoyl-acp + CO2 + ACP in the cytosol. 3-oxo-octanoyl-[acyl-carrier protein] synthase (EC 2.3.1.179, 2.3.1.180, 2.3.1.41), encoded by nmd:NMBG2136_0223 or nmc:NMC1617.
- NADP + (R)-3-Hydroxyoctanoyl-[acyl-carrier protein] <=> NADPH + H+ + 3-oxooctanoyl-acp in the cytosol. (3R)-3-Hydroxyoctanoyl-[acyl-carrier-protein]:NADP+ oxidoreductase (EC 1.1.1.100, 2.3.1.85, 2.3.1.86), encoded by nmd:NMBG2136_0298.
- Acetyl-ACP + Malonyl-acyl-carrierprotein- <=> Acetoacetyl-ACP + CO2 + ACP in the cytosol. Acetoacetyl-[Acyl-Carrier Protein] Synthase (EC 2.3.1.179, 2.3.1.180, 2.3.1.41), encoded by nmd:NMBG2136_0223 or nmc:NMC1617.
- NADP + (R)-3-Hydroxybutanoyl-[acyl-carrier protein] <=> NADPH + Acetoacetyl-ACP in the cytosol. (3R)-3-Hydroxybutanoyl-[acyl-carrier protein]:NADP+ oxidoreductase (EC 1.1.1.100, 2.3.1.85, 2.3.1.86), encoded by nmd:NMBG2136_0298.
- Decanoyl-ACP + Malonyl-acyl-carrierprotein- <=> 3-oxododecanoyl-acp + CO2 + ACP in the cytosol. 3-oxo-dodecanoyl-[acyl-carrier protein] synthase (EC 2.3.1.179, 2.3.1.180, 2.3.1.41), encoded by nmd:NMBG2136_0223 or nmc:NMC1617.
- NADP + D-3-Hydroxydodecanoyl-[acp] <=> NADPH + 3-oxododecanoyl-acp in the cytosol. 3-Oxo-Dodecanoyl-[Acyl-Carrier Protein] Reductase (EC 1.1.1.100, 2.3.1.85, 2.3.1.86), encoded by nmd:NMBG2136_0298.
- hexadecanoyl-acp + H+ + Malonyl-acyl-carrierprotein- <=> 3-Oxostearoyl-[acp] + CO2 + ACP in the cytosol. 3-Oxoacyl-[Acyl-Carrier-Protein] Synthase Homolog (EC 2.3.1.-, 2.3.1.179, 2.3.1.41), encoded by nmd:NMBG2136_0223 or nmc:NMC1617.
- Acetyl-CoA + ACP => CoA + Acetyl-ACP in the cytosol. acetyl-CoA:[acyl-carrier-protein] S-acetyltransferase (EC 2.3.1.179, 2.3.1.180, 2.3.1.38), no gene assigned.
- NAD + Myristoyl-ACP <=> (2E)-Tetradecenoyl-[acp] + NADH + 2 H+ in the cytosol. C-acyltransferase(decarboxylating, oxoacyl- and enoyl-reducing) (EC 1.3.1.9, 2.3.1.86), encoded by nme:NMB0336.
- NADP + Myristoyl-ACP <=> NADPH + 2 H+ + (2E)-Tetradecenoyl-[acp] in the cytosol. C-acyltransferase(decarboxylating, oxoacyl- and enoyl-reducing and (EC 1.3.1.10, 2.3.1.85), encoded by nme:NMB0336.
- HMA <=> H2O + (2E)-Tetradecenoyl-[acp] in the cytosol. Fatty-Acid Synthase (EC 2.3.1.85, 2.3.1.86, 4.2.1.59), encoded by nmc:NMC0170.
- (R)-3-Hydroxyoctanoyl-[acyl-carrier protein] <=> H2O + (2E)-Octenoyl-[acp] in the cytosol. Fatty-Acid Synthase (EC 2.3.1.85, 2.3.1.86, 4.2.1.58), encoded by nmc:NMC0170.
- (2E)-Octenoyl-[acp] + NADPH + H+ <=> NADP + Octanoyl-ACP in the cytosol. Enoyl-[Acyl-Carrier-Protein] Reductase (Nadph) (N-C8:0) (EC 1.3.1.10, 1.3.1.39, 2.3.1.85), encoded by nme:NMB0336.
- NAD + Octanoyl-ACP <=> NADH + H+ + (2E)-Octenoyl-[acp] in the cytosol. Trans Oct-2-Enoyl-[Acp] Reductase (EC 1.3.1.9, 2.3.1.86), encoded by nme:NMB0336.
- D-3-Hydroxyhexanoyl-[acp] <=> H2O + (2E)-Hexenoyl-[acp] in the cytosol. Fatty-Acid Synthase (EC 2.3.1.85, 2.3.1.86, 4.2.1.58), encoded by nmc:NMC0170.
- (2E)-Hexenoyl-[acp] + NADPH + H+ <=> NADP + Hexanoyl-ACP in the cytosol. Enoyl-[Acyl-Carrier-Protein] Reductase (Nadph) (N-C6:0) (EC 1.3.1.10, 1.3.1.39, 2.3.1.85), encoded by nme:NMB0336.
- NAD + Hexanoyl-ACP <=> NADH + H+ + (2E)-Hexenoyl-[acp] in the cytosol. Trans Hex-2-Enoyl-[Acp]-Reductase (EC 1.3.1.9, 2.3.1.86), encoded by nme:NMB0336.
- (R)-3-Hydroxydecanoyl-[acyl-carrier protein] <=> H2O + H+ + (2E)-Decenoyl-[acp] in the cytosol. Fatty-Acid Synthase (EC 2.3.1.85, 2.3.1.86, 4.2.1.58), encoded by nmc:NMC0170.
- NAD + Decanoyl-ACP <=> (2E)-Decenoyl-[acp] + NADH + 2 H+ in the cytosol. 2enoyl-acp reductase (c10:0) (EC 1.3.1.9, 2.3.1.86), encoded by nme:NMB0336.
- NADPH + 2 H+ + (2E)-Decenoyl-[acp] <=> NADP + Decanoyl-ACP in the cytosol. Enoyl-[Acyl-Carrier-Protein] Reductase (Nadph) (N-C10:0) (EC 1.3.1.10, 2.3.1.85), encoded by nme:NMB0336.
- (R)-3-Hydroxybutanoyl-[acyl-carrier protein] <=> H2O + But-2-enoyl-[acyl-carrier protein] in the cytosol. Crotonoyl-[Acyl-Carrier-Protein] Hydratase (EC 4.2.1.58), encoded by nmc:NMC0170.
- NAD + Butyryl-ACP <=> But-2-enoyl-[acyl-carrier protein] + NADH + 2 H+ in the cytosol. 2enoyl-acp reductase (c4:0) (EC 1.3.1.9, 2.3.1.86), encoded by nme:NMB0336.
- NADPH + 2 H+ + But-2-enoyl-[acyl-carrier protein] <=> NADP + Butyryl-ACP in the cytosol. Enoyl-[Acyl-Carrier-Protein] Reductase (Nadph) (N-C4:0) (EC 1.3.1.10), encoded by nme:NMB0336.
- D-3-Hydroxydodecanoyl-[acp] <=> H2O + (2E)-Dodecenoyl-[acp] in the cytosol. Fatty-Acid Synthase (EC 2.3.1.85, 2.3.1.86, 4.2.1.58), encoded by nmc:NMC0170.
- NAD + Dodecanoyl-ACP <=> (2E)-Dodecenoyl-[acp] + NADH + 2 H+ in the cytosol. Trans Dodec-2-Enoyl-[Acp] Reductase (EC 1.3.1.9, 2.3.1.86), encoded by nme:NMB0336.
- NADPH + 2 H+ + (2E)-Dodecenoyl-[acp] <=> NADP + Dodecanoyl-ACP in the cytosol. Enoyl-[Acyl-Carrier-Protein] Reductase (Nadph) (N-C12:0) (EC 1.3.1.10, 1.3.1.39, 2.3.1.85), encoded by nme:NMB0336.
- R-3-hydroxypalmitoyl-acyl-carrierprotein- + 2 H+ <=> H2O + (2E)-Hexadecenoyl-[acp] in the cytosol. Fatty-Acid Synthase (EC 2.3.1.85, 2.3.1.86, 4.2.1.61), encoded by nmc:NMC0170.
- (2E)-Hexadecenoyl-[acp] + NADPH + H+ <=> NADP + hexadecanoyl-acp in the cytosol. Hexadecanoyl-[Acyl-Carrier Protein:Malonyl-Coa (EC 1.3.1.10, 2.3.1.85), encoded by nme:NMB0336.
- NAD + hexadecanoyl-acp <=> NADH + H+ + (2E)-Hexadecenoyl-[acp] in the cytosol. 2enoyl-acp reductase (c16:0) (EC 1.3.1.9, 2.3.1.86), encoded by nme:NMB0336.

Subsystem: Fatty acid biosynthesis